Histidine metabolism in Veillonella parvula ATCC 17745
Subsystem of AGORA2 Veillonella parvula ATCC 17745, a genome-scale metabolic model of Veillonella parvula ATCC 17745, version 2.01. It holds 15 reactions and 16 genes.

1. ATP phosphoribosyltransferase (ATPPRT), EC 2.4.2.17
   ATP + 5-Phospho-alpha-D-ribose 1-diphosphate -> Diphosphate + 1-(5-Phosphoribosyl)-ATP  (cytosol)
   Genes: 686660.3.661_2_1.peg or 686660.3.661_2_1.peg

2. phosphoribosyl-ATP pyrophosphatase (PRATPP), EC 3.6.1.31
   H2O + 1-(5-Phosphoribosyl)-ATP -> H+ + Diphosphate + 1-(5-Phosphoribosyl)-AMP  (cytosol)
   Genes: 686660.3.655_5_4.peg

3. phosphoribosyl-AMP cyclohydrolase (PRAMPC), EC 3.5.4.19
   H2O + 1-(5-Phosphoribosyl)-AMP -> 1-(5-Phosphoribosyl)-5-[(5-phosphoribosylamino)methylideneamino]imidazole-4-carboxamide  (cytosol)
   Genes: 686660.3.655_5_4.peg or 686660.3.656_5.peg

4. 1-(5-phosphoribosyl)-5-[(5-phosphoribosylamino)methylideneamino)imidazole-4-carboxamide isomerase (PRMICI), EC 5.3.1.16
   1-(5-Phosphoribosyl)-5-[(5-phosphoribosylamino)methylideneamino]imidazole-4-carboxamide <-> 5-[(5-phospho-1-deoxyribulos-1-ylamino)methylideneamino]-1-(5-phosphoribosyl)imidazole-4-carboxamide  (cytosol)
   Genes: 686660.3.658_6.peg

5. Imidazole-glycerol-3-phosphate synthase (IG3PS), EC 2.4.2.-
   L-glutamine + 5-[(5-phospho-1-deoxyribulos-1-ylamino)methylideneamino]-1-(5-phosphoribosyl)imidazole-4-carboxamide -> 5-Amino-1-(5-Phospho-D-ribosyl)imidazole-4-carboxamide + D-erythro-1-(Imidazol-4-yl)glycerol 3-phosphate + L-glutamate + H+  (cytosol)
   Genes: 686660.3.653_7.peg

6. imidazoleglycerol-phosphate dehydratase (IGPDH), EC 4.2.1.19
   D-erythro-1-(Imidazol-4-yl)glycerol 3-phosphate -> H2O + 3-(Imidazol-4-yl)-2-oxopropyl phosphate  (cytosol)
   Genes: 686660.3.659_8.peg

7. Histidinol-phosphate aminotransferase (EC 2.6.1.9) (HSTPTr)
   2-Oxoglutarate + L-Histidinol phosphate <-> L-glutamate + 3-(Imidazol-4-yl)-2-oxopropyl phosphate  (cytosol)
   Genes: 686660.3.654_9.peg

8. formimidoylglutamase (FGLU), EC 3.5.3.8
   N-Formimidoyl-L-glutamate + H2O + H+ -> Formamide + L-glutamate  (cytosol)
   Genes: HMPREF1035_RS02240

9. histidinol-phosphatase (HISTP), EC 3.1.3.15
   H2O + L-Histidinol phosphate -> L-Histidinol + phosphate  (cytosol)
   Genes: 686660.3.662_11.peg or 686660.3.84.peg

10. histidinol dehydrogenase (HISTD), EC 1.1.1.23
   H2O + L-Histidinol + 2 NAD+ -> 3 H+ + L-histidine + 2 NADH  (cytosol)
   Genes: 686660.3.660_15.peg

11. L-histidinol:NAD+ oxidoreductase (HISTDOX)
   L-Histidinol + NAD+ <-> H+ + L-Histidinal + NADH  (cytosol)
   Genes: (WP_004694209.1 or HMPREF1035_RS03435) or (WP_004694209.1 or HMPREF1035_RS03435)

12. L-histidinal:NAD+ oxidoreductase (HISTLOX)
   H2O + L-Histidinal + NAD+ -> 2 H+ + L-histidine + NADH  (cytosol)
   Genes: (WP_004694209.1 or HMPREF1035_RS03435) or (HMPREF1035_RS03435 or WP_004694209.1)

13. Imidazole Acetaldeyde Dehydrogenase (IMACTD), EC 1.2.1.3
   H2O + imidazole-4-acetaldehyde + NAD+ -> 2 H+ + imidazol-4-ylacetate + NADH  (cytosol)
   Genes: WP_004695312.1

14. iad[c] amidohydrolase (INHINDH), EC 3.5.1.4
   H2O + Indole-3-acetamide -> indole-3-acetate + Ammonium  (cytosol)
   Genes: HMPREF1035_RS02140

15. N-Formyl-L-aspartate amidohydrolase (NFASPAH)
   H2O + N-Formyl-L-aspartate <-> L-aspartate + Formate  (cytosol)
   Genes: HMPREF1035_RS04405

Genes: 686660.3.661_2_1.peg, HMPREF1035_RS02240, 686660.3.660_15.peg, WP_004694209.1, HMPREF1035_RS03435, 686660.3.662_11.peg, 686660.3.84.peg, 686660.3.654_9.peg, 686660.3.653_7.peg, 686660.3.659_8.peg, WP_004695312.1, HMPREF1035_RS02140, HMPREF1035_RS04405, 686660.3.655_5_4.peg, 686660.3.656_5.peg, 686660.3.658_6.peg